2420309.3 (emmamglass/PATHGENN): Ubiquinone and other terpenoid-quinone biosynthesis
Organism: Streptococcus sp. FDAARGOS_521
14 reactions and 6 genes.
The model file names no subsystems; reactions are grouped by the subsystem or pathway that their identifiers have in BiGG, VMH, KEGG or MetaCyc, so a group may be only a fragment of its pathway.
Gene identifiers with a prefix, such as sag:SAG1744, appear to be sequence matches in KEGG and can belong to other species.

reaction | equation | compartment | EC | gene rule | PMID
rxn04673 | 1-4-Dihydroxy-2-naphthoate + Phytyl diphosphate -> Demethylphylloquinone + CO2 + PPi + 2 H+ | cytosol | 2.5.1.- | sag:SAG1744 | -
rxn04674 | S-Adenosyl-L-methionine + Demethylphylloquinone -> Vitamin K1 + S-Adenosyl-homocysteine + H+ | cytosol | 2.1.1.163 | sab:SAB0036 | -
R05614 | 2-Octaprenyl-3-methyl-5-hydroxy-6-methoxy-1,4-benzoquinone + S-Adenosyl-L-methionine <-> Ubiquinone-8 + S-Adenosyl-homocysteine + 3 H+ | cytosol | 2.1.1.64 | vbh:CMV30_13695 | -
S-Adenosyl-L-Methionine:3-(All-Trans-Octaprenyl)Benzene-1,2-Diol 2-O-Methyltransferase | 2-Octaprenyl-6-hydroxyphenol + S-Adenosyl-L-methionine <-> 2-Octaprenyl-6-methoxyphenol + S-Adenosyl-homocysteine + H+ | cytosol | 2.1.1.222 | vbh:CMV30_13695 | -
S-Adenosyl-L-Methionine:3-Polyprenylcatechol 1-O-Methyltransferase; | 3-Polyprenylcatechol + S-Adenosyl-L-methionine <-> 2-Polyprenyl-6-methoxyphenol + S-Adenosyl-homocysteine + H+ | cytosol | 2.1.1.-, 2.1.1.222 | vbh:CMV30_13695 | -
R08781 | 2-Polyprenyl-3-methyl-5-hydroxy-6-methoxy-1,4-benzoquinone + S-Adenosyl-L-methionine <-> Q + S-Adenosyl-homocysteine | cytosol | 2.1.1.114, 2.1.1.64 | vbh:CMV30_13695 | -
R08774 | 2-Polyprenyl-6-methoxy-1,4-benzoquinone + S-Adenosyl-L-methionine <-> 2-Polyprenyl-3-methyl-6-methoxy-1,4-benzoquinone + S-Adenosyl-homocysteine + H+ | cytosol | 2.1.1.201 | sab:SAB0036 | -
S-Adenosyl-L-Methione:Demethylmenaquinone Methyltransferase | S-Adenosyl-L-methionine + 2dmmq7 <-> S-Adenosyl-homocysteine + H+ + mql7 | cytosol | 2.1.1.163 | sab:SAB0036 | -
S-adenosyl-L-methione:demethylmenaquinol methyltransferase | Demethylmenaquinol + S-Adenosyl-L-methionine <-> S-Adenosyl-homocysteine + H+ + Menaquinol | cytosol | 2.1.1.163 | sab:SAB0036 | -
Nadh:Menaquinone Oxidoreductase | mql7 + NADH + H+ <-> Menaquinol + NAD | cytosol | 1.6.5.2 | apak:AP3564_02830 | -
Tyrosine Transaminase | L-Tyrosine + 2-Oxoglutarate <-> p-hydroxyphenylpyruvate + L-Glutamate | cytosol | 2.6.1.1, 2.6.1.5, 2.6.1.57 | mdv:C5Q96_00430 | -
rxn03397_c | 2-Octaprenyl-6-methoxy-1,4-benzoquinone + S-Adenosyl-L-methionine -> 2-Octaprenyl-3-methyl-6-methoxy-1,4-benzoquinone + S-Adenosyl-homocysteine + H+ | cytosol | 2.1.1.201 | sab:SAB0036 | -
RXN-2562 | delta-Tocopherol + S-Adenosyl-L-methionine -> beta-Tocopherol + S-Adenosyl-homocysteine + H+ | cytosol | 2.1.1.95 | mmt:Metme_4393 | -
S-adenosyl-L-methionine:gamma-tocopherol 5-O-methyltransferase | gamma-Tocopherol + S-Adenosyl-L-methionine -> Vitamin E + S-Adenosyl-homocysteine + H+ | cytosol | 2.1.1.95 | mmt:Metme_4393 | -

Genes: sag:SAG1744, vbh:CMV30_13695, mdv:C5Q96_00430, apak:AP3564_02830, sab:SAB0036, mmt:Metme_4393